Reactions with no subsystem in Saccharomyces cerevisiae S288C (part 122 of 132)
Subsystem of modelSCE_BGL (edkerk/pcSecYeastSpecies), a genome-scale metabolic model of Saccharomyces cerevisiae S288C. It holds 21256 reactions and 874 genes.

20322. r_YFR031C_A_subunit_degradation
   330 H2O + 330 ATP + YFR031C_A_subunit => 330 H+ + 330 phosphate + 8 L-glutamate + 3 L-methionine + 23 L-alanine + 8 L-glutamine + 330 ADP + 9 L-aspartate + 35 L-glycine + 26 L-arginine + 11 L-asparagine + 15 L-serine + 10 L-histidine + 18 L-isoleucine + 11 L-proline + 10 L-threonine + L-tryptophan + 7 L-tyrosine + 16 L-leucine + 19 L-lysine + 5 L-phenylalanine + 20 L-valine  (cytoplasm)

20323. YFR032C_A folding into c (YFR032C_A_folding_c)
   YFR032C_A_peptide => YFR032C_A_folding  (cytoplasm)

20324. YFR032C_A Misfolding (YFR032C_A_misfold_c)
   YFR032C_A_folding => YFR032C_A_misfolding  (cytoplasm)

20325. YFR032C_A Misfolding (YFR032C_A_degradation_misfolding_c)
   YFR032C_A_misfolding => YFR032C_A_subunit  (cytoplasm)

20326. r_YFR032C_A_subunit_degradation
   76 H2O + 76 ATP + YFR032C_A_subunit => 76 H+ + 76 phosphate + 2 L-methionine + 9 L-alanine + L-glutamine + 76 ADP + L-aspartate + 3 L-glycine + 4 L-arginine + 4 L-asparagine + 2 L-serine + 6 L-histidine + L-isoleucine + 3 L-proline + 4 L-threonine + 2 L-tyrosine + 3 L-leucine + 13 L-lysine + L-phenylalanine + L-valine  (cytoplasm)

20327. YFR050C folding into c (YFR050C_folding_c)
   YFR050C_peptide => YFR050C_folding  (cytoplasm)

20328. YFR050C Misfolding (YFR050C_misfold_c)
   YFR050C_folding => YFR050C_misfolding  (cytoplasm)

20329. YFR050C Misfolding (YFR050C_degradation_misfolding_c)
   YFR050C_misfolding => YFR050C_subunit  (cytoplasm)

20330. r_YFR050C_subunit_degradation
   345 H2O + 345 ATP + YFR050C_subunit => 345 H+ + 345 phosphate + 11 L-glutamate + 10 L-methionine + 23 L-alanine + 10 L-glutamine + 345 ADP + 17 L-aspartate + 19 L-glycine + 13 L-arginine + 20 L-asparagine + 18 L-serine + 3 L-histidine + 18 L-isoleucine + 11 L-proline + 16 L-threonine + 3 L-tryptophan + 13 L-tyrosine + 21 L-leucine + 12 L-lysine + 8 L-phenylalanine + 21 L-valine  (cytoplasm)

20331. YFR052W folding into c (YFR052W_folding_c)
   YFR052W_peptide => YFR052W_folding  (cytoplasm)

20332. YFR052W Misfolding (YFR052W_misfold_c)
   YFR052W_folding => YFR052W_misfolding  (cytoplasm)

20333. YFR052W Misfolding (YFR052W_degradation_misfolding_c)
   YFR052W_misfolding => YFR052W_subunit  (cytoplasm)

20334. r_YFR052W_subunit_degradation
   356 H2O + 356 ATP + YFR052W_subunit => 356 H+ + 356 phosphate + 24 L-glutamate + 7 L-methionine + 14 L-alanine + 10 L-glutamine + 356 ADP + 19 L-aspartate + 4 L-glycine + 4 L-arginine + 25 L-asparagine + 26 L-serine + L-cysteine + 4 L-histidine + 24 L-isoleucine + 8 L-proline + 9 L-threonine + 3 L-tryptophan + 13 L-tyrosine + 37 L-leucine + 25 L-lysine + 14 L-phenylalanine + 4 L-valine  (cytoplasm)

20335. YGL011C folding into c (YGL011C_folding_c)
   YGL011C_peptide => YGL011C_folding  (cytoplasm)

20336. YGL011C Misfolding (YGL011C_misfold_c)
   YGL011C_folding => YGL011C_misfolding  (cytoplasm)

20337. YGL011C Misfolding (YGL011C_degradation_misfolding_c)
   YGL011C_misfolding => YGL011C_subunit  (cytoplasm)

20338. r_YGL011C_subunit_degradation
   327 H2O + 327 ATP + YGL011C_subunit => 327 H+ + 327 phosphate + 18 L-glutamate + 7 L-methionine + 28 L-alanine + 8 L-glutamine + 327 ADP + 14 L-aspartate + 14 L-glycine + 11 L-arginine + 11 L-asparagine + 14 L-serine + 3 L-cysteine + 4 L-histidine + 18 L-isoleucine + 10 L-proline + 18 L-threonine + L-tryptophan + 13 L-tyrosine + 15 L-leucine + 18 L-lysine + 10 L-phenylalanine + 18 L-valine  (cytoplasm)

20339. YGL019W folding into c (YGL019W_folding_c)
   YGL019W_peptide => YGL019W_folding  (cytoplasm)

20340. YGL019W Misfolding (YGL019W_misfold_c)
   YGL019W_folding => YGL019W_misfolding  (cytoplasm)

20341. YGL019W Misfolding (YGL019W_degradation_misfolding_c)
   YGL019W_misfolding => YGL019W_subunit  (cytoplasm)

20342. r_YGL019W_subunit_degradation
   361 H2O + 361 ATP + YGL019W_subunit => 361 H+ + 361 phosphate + 36 L-glutamate + 8 L-methionine + 12 L-alanine + 11 L-glutamine + 361 ADP + 22 L-aspartate + 16 L-glycine + 13 L-arginine + 6 L-asparagine + 22 L-serine + 9 L-cysteine + 8 L-histidine + 8 L-isoleucine + 13 L-proline + 10 L-threonine + 4 L-tryptophan + 12 L-tyrosine + 21 L-leucine + 15 L-lysine + 18 L-phenylalanine + 15 L-valine  (cytoplasm)

20343. YGL030W folding into c (YGL030W_folding_c)
   YGL030W_peptide => YGL030W_folding  (cytoplasm)

20344. YGL030W Misfolding (YGL030W_misfold_c)
   YGL030W_folding => YGL030W_misfolding  (cytoplasm)

20345. YGL030W Misfolding (YGL030W_degradation_misfolding_c)
   YGL030W_misfolding => YGL030W_subunit  (cytoplasm)

20346. r_YGL030W_subunit_degradation
   136 H2O + 136 ATP + YGL030W_subunit => 136 H+ + 136 phosphate + 5 L-glutamate + 3 L-methionine + 8 L-alanine + 4 L-glutamine + 136 ADP + 2 L-aspartate + 9 L-glycine + 3 L-arginine + 4 L-asparagine + 10 L-serine + 7 L-isoleucine + 2 L-proline + 7 L-threonine + 6 L-tyrosine + 13 L-leucine + 12 L-lysine + 2 L-phenylalanine + 9 L-valine  (cytoplasm)

20347. YGL031C folding into c (YGL031C_folding_c)
   YGL031C_peptide => YGL031C_folding  (cytoplasm)

20348. YGL031C Misfolding (YGL031C_misfold_c)
   YGL031C_folding => YGL031C_misfolding  (cytoplasm)

20349. YGL031C Misfolding (YGL031C_degradation_misfolding_c)
   YGL031C_misfolding => YGL031C_subunit  (cytoplasm)

20350. r_YGL031C_subunit_degradation
   201 H2O + 201 ATP + YGL031C_subunit => 201 H+ + 201 phosphate + 10 L-glutamate + 2 L-methionine + 18 L-alanine + 7 L-glutamine + 201 ADP + 3 L-aspartate + 8 L-glycine + 16 L-arginine + 4 L-asparagine + 14 L-serine + 2 L-histidine + 7 L-isoleucine + 4 L-proline + 7 L-threonine + L-tryptophan + L-tyrosine + 7 L-leucine + 30 L-lysine + 8 L-phenylalanine + 7 L-valine  (cytoplasm)

20351. YGL048C folding into c (YGL048C_folding_c)
   YGL048C_peptide => YGL048C_folding  (cytoplasm)

20352. YGL048C Misfolding (YGL048C_misfold_c)
   YGL048C_folding => YGL048C_misfolding  (cytoplasm)

20353. YGL048C Misfolding (YGL048C_degradation_misfolding_c)
   YGL048C_misfolding => YGL048C_subunit  (cytoplasm)

20354. r_YGL048C_subunit_degradation
   526 H2O + 526 ATP + YGL048C_subunit => 526 H+ + 526 phosphate + 35 L-glutamate + 15 L-methionine + 26 L-alanine + 13 L-glutamine + 526 ADP + 20 L-aspartate + 27 L-glycine + 27 L-arginine + 14 L-asparagine + 24 L-serine + 4 L-cysteine + 8 L-histidine + 31 L-isoleucine + 16 L-proline + 18 L-threonine + 8 L-tyrosine + 37 L-leucine + 36 L-lysine + 10 L-phenylalanine + 37 L-valine  (cytoplasm)

20355. YGL076C folding into c (YGL076C_folding_c)
   YGL076C_peptide => YGL076C_folding  (cytoplasm)

20356. YGL076C Misfolding (YGL076C_misfold_c)
   YGL076C_folding => YGL076C_misfolding  (cytoplasm)

20357. YGL076C Misfolding (YGL076C_degradation_misfolding_c)
   YGL076C_misfolding => YGL076C_subunit  (cytoplasm)

20358. r_YGL076C_subunit_degradation
   317 H2O + 317 ATP + YGL076C_subunit => 317 H+ + 317 phosphate + 16 L-glutamate + 3 L-methionine + 24 L-alanine + 12 L-glutamine + 317 ADP + 4 L-aspartate + 15 L-glycine + 15 L-arginine + 14 L-asparagine + 12 L-serine + 4 L-histidine + 21 L-isoleucine + 11 L-proline + 9 L-threonine + 2 L-tryptophan + 10 L-tyrosine + 20 L-leucine + 29 L-lysine + 10 L-phenylalanine + 14 L-valine  (cytoplasm)

20359. YGL099W folding into c (YGL099W_folding_c)
   YGL099W_peptide => YGL099W_folding  (cytoplasm)

20360. YGL099W Misfolding (YGL099W_misfold_c)
   YGL099W_folding => YGL099W_misfolding  (cytoplasm)

20361. YGL099W Misfolding (YGL099W_degradation_misfolding_c)
   YGL099W_misfolding => YGL099W_subunit  (cytoplasm)

20362. r_YGL099W_subunit_degradation
   832 H2O + 832 ATP + YGL099W_subunit => 832 H+ + 832 phosphate + 49 L-glutamate + 11 L-methionine + 50 L-alanine + 27 L-glutamine + 832 ADP + 43 L-aspartate + 35 L-glycine + 38 L-arginine + 39 L-asparagine + 37 L-serine + 4 L-cysteine + 11 L-histidine + 28 L-isoleucine + 33 L-proline + 26 L-threonine + 7 L-tryptophan + 21 L-tyrosine + 61 L-leucine + 62 L-lysine + 24 L-phenylalanine + 35 L-valine  (cytoplasm)

20363. YGL103W folding into c (YGL103W_folding_c)
   YGL103W_peptide => YGL103W_folding  (cytoplasm)

20364. YGL103W Misfolding (YGL103W_misfold_c)
   YGL103W_folding => YGL103W_misfolding  (cytoplasm)

20365. YGL103W Misfolding (YGL103W_degradation_misfolding_c)
   YGL103W_misfolding => YGL103W_subunit  (cytoplasm)

20366. r_YGL103W_subunit_degradation
   193 H2O + 193 ATP + YGL103W_subunit => 193 H+ + 193 phosphate + 5 L-glutamate + 5 L-methionine + 12 L-alanine + 4 L-glutamine + 193 ADP + 5 L-aspartate + 18 L-glycine + 12 L-arginine + 3 L-asparagine + 5 L-serine + 10 L-histidine + 9 L-isoleucine + 8 L-proline + 5 L-threonine + 2 L-tryptophan + 5 L-tyrosine + 9 L-leucine + 18 L-lysine + 5 L-phenylalanine + 10 L-valine  (cytoplasm)

20367. YGL123W folding into c (YGL123W_folding_c)
   YGL123W_peptide => YGL123W_folding  (cytoplasm)

20368. YGL123W Misfolding (YGL123W_misfold_c)
   YGL123W_folding => YGL123W_misfolding  (cytoplasm)

20369. YGL123W Misfolding (YGL123W_degradation_misfolding_c)
   YGL123W_misfolding => YGL123W_subunit  (cytoplasm)

20370. r_YGL123W_subunit_degradation
   330 H2O + 330 ATP + YGL123W_subunit => 330 H+ + 330 phosphate + 12 L-glutamate + 3 L-methionine + 21 L-alanine + 13 L-glutamine + 330 ADP + 6 L-aspartate + 28 L-glycine + 18 L-arginine + 10 L-asparagine + 12 L-serine + L-cysteine + 3 L-histidine + 17 L-isoleucine + 16 L-proline + 19 L-threonine + 3 L-tryptophan + 4 L-tyrosine + 21 L-leucine + 20 L-lysine + 7 L-phenylalanine + 21 L-valine  (cytoplasm)

20371. YGL135W folding into c (YGL135W_folding_c)
   YGL135W_peptide => YGL135W_folding  (cytoplasm)

20372. YGL135W Misfolding (YGL135W_misfold_c)
   YGL135W_folding => YGL135W_misfolding  (cytoplasm)

20373. YGL135W Misfolding (YGL135W_degradation_misfolding_c)
   YGL135W_misfolding => YGL135W_subunit  (cytoplasm)

20374. r_YGL135W_subunit_degradation
   282 H2O + 282 ATP + YGL135W_subunit => 282 H+ + 282 phosphate + 9 L-glutamate + 7 L-methionine + 9 L-alanine + 8 L-glutamine + 282 ADP + 12 L-aspartate + 10 L-glycine + 9 L-arginine + 14 L-asparagine + 19 L-serine + 4 L-cysteine + 2 L-histidine + 8 L-isoleucine + 9 L-proline + 6 L-threonine + L-tryptophan + 5 L-tyrosine + 25 L-leucine + 28 L-lysine + 10 L-phenylalanine + 23 L-valine  (cytoplasm)

20375. YGL141W folding into c (YGL141W_folding_c)
   YGL141W_peptide => YGL141W_folding  (cytoplasm)

20376. YGL141W Misfolding (YGL141W_misfold_c)
   YGL141W_folding => YGL141W_misfolding  (cytoplasm)

20377. YGL141W Misfolding (YGL141W_degradation_misfolding_c)
   YGL141W_misfolding => YGL141W_subunit  (cytoplasm)

20378. r_YGL141W_subunit_degradation
   1183 H2O + 1183 ATP + YGL141W_subunit => 1183 H+ + 1183 phosphate + 67 L-glutamate + 18 L-methionine + 42 L-alanine + 22 L-glutamine + 1183 ADP + 60 L-aspartate + 30 L-glycine + 44 L-arginine + 57 L-asparagine + 80 L-serine + 9 L-cysteine + 17 L-histidine + 50 L-isoleucine + 31 L-proline + 43 L-threonine + 9 L-tryptophan + 39 L-tyrosine + 120 L-leucine + 73 L-lysine + 57 L-phenylalanine + 43 L-valine  (cytoplasm)

20379. YGL147C folding into c (YGL147C_folding_c)
   YGL147C_peptide => YGL147C_folding  (cytoplasm)

20380. YGL147C Misfolding (YGL147C_misfold_c)
   YGL147C_folding => YGL147C_misfolding  (cytoplasm)

20381. YGL147C Misfolding (YGL147C_degradation_misfolding_c)
   YGL147C_misfolding => YGL147C_subunit  (cytoplasm)

20382. r_YGL147C_subunit_degradation
   248 H2O + 248 ATP + YGL147C_subunit => 248 H+ + 248 phosphate + 9 L-glutamate + 4 L-methionine + 7 L-alanine + 7 L-glutamine + 248 ADP + 11 L-aspartate + 13 L-glycine + 11 L-arginine + 13 L-asparagine + 8 L-serine + L-cysteine + 5 L-histidine + 17 L-isoleucine + 4 L-proline + 12 L-threonine + 6 L-tyrosine + 10 L-leucine + 20 L-lysine + 7 L-phenylalanine + 27 L-valine  (cytoplasm)

20383. YGL173C folding into c (YGL173C_folding_c)
   YGL173C_peptide => YGL173C_folding  (cytoplasm)

20384. YGL173C Misfolding (YGL173C_misfold_c)
   YGL173C_folding => YGL173C_misfolding  (cytoplasm)

20385. YGL173C Misfolding (YGL173C_degradation_misfolding_c)
   YGL173C_misfolding => YGL173C_subunit  (cytoplasm)

20386. r_YGL173C_subunit_degradation
   1986 H2O + 1986 ATP + YGL173C_subunit => 1986 H+ + 1986 phosphate + 113 L-glutamate + 37 L-methionine + 66 L-alanine + 63 L-glutamine + 1986 ADP + 93 L-aspartate + 82 L-glycine + 65 L-arginine + 89 L-asparagine + 107 L-serine + 6 L-cysteine + 43 L-histidine + 95 L-isoleucine + 91 L-proline + 73 L-threonine + 13 L-tryptophan + 59 L-tyrosine + 146 L-leucine + 138 L-lysine + 78 L-phenylalanine + 72 L-valine  (cytoplasm)

20387. YGL189C folding into c (YGL189C_folding_c)
   YGL189C_peptide => YGL189C_folding  (cytoplasm)

20388. YGL189C Misfolding (YGL189C_misfold_c)
   YGL189C_folding => YGL189C_misfolding  (cytoplasm)

20389. YGL189C Misfolding (YGL189C_degradation_misfolding_c)
   YGL189C_misfolding => YGL189C_subunit  (cytoplasm)

20390. r_YGL189C_subunit_degradation
   154 H2O + 154 ATP + YGL189C_subunit => 154 H+ + 154 phosphate + 5 L-glutamate + 3 L-methionine + 15 L-alanine + L-glutamine + 154 ADP + 4 L-aspartate + 3 L-glycine + 16 L-arginine + 8 L-asparagine + 8 L-serine + 4 L-cysteine + 3 L-histidine + 6 L-isoleucine + 9 L-proline + L-threonine + 4 L-tyrosine + 4 L-leucine + 15 L-lysine + L-phenylalanine + 10 L-valine  (cytoplasm)

20391. YGR027C folding into c (YGR027C_folding_c)
   YGR027C_peptide => YGR027C_folding  (cytoplasm)

20392. YGR027C Misfolding (YGR027C_misfold_c)
   YGR027C_folding => YGR027C_misfolding  (cytoplasm)

20393. YGR027C Misfolding (YGR027C_degradation_misfolding_c)
   YGR027C_misfolding => YGR027C_subunit  (cytoplasm)

20394. r_YGR027C_subunit_degradation
   140 H2O + 140 ATP + YGR027C_subunit => 140 H+ + 140 phosphate + 5 L-glutamate + 3 L-methionine + 14 L-alanine + 5 L-glutamine + 140 ADP + 4 L-aspartate + 5 L-glycine + 7 L-arginine + 10 L-serine + 3 L-histidine + 8 L-isoleucine + 4 L-proline + 3 L-threonine + L-tryptophan + 4 L-tyrosine + 9 L-leucine + 18 L-lysine + 6 L-valine  (cytoplasm)

20395. YGR034W folding into c (YGR034W_folding_c)
   YGR034W_peptide => YGR034W_folding  (cytoplasm)

20396. YGR034W Misfolding (YGR034W_misfold_c)
   YGR034W_folding => YGR034W_misfolding  (cytoplasm)

20397. YGR034W Misfolding (YGR034W_degradation_misfolding_c)
   YGR034W_misfolding => YGR034W_subunit  (cytoplasm)

20398. r_YGR034W_subunit_degradation
   165 H2O + 165 ATP + YGR034W_subunit => 165 H+ + 165 phosphate + 6 L-glutamate + 2 L-methionine + 10 L-alanine + 5 L-glutamine + 165 ADP + 7 L-aspartate + 7 L-glycine + 12 L-arginine + 2 L-asparagine + 12 L-serine + 2 L-histidine + 6 L-isoleucine + 5 L-proline + 3 L-threonine + 3 L-tyrosine + 14 L-leucine + 18 L-lysine + 2 L-phenylalanine + 12 L-valine  (cytoplasm)

20399. YGR085C folding into c (YGR085C_folding_c)
   YGR085C_peptide => YGR085C_folding  (cytoplasm)

20400. YGR085C Misfolding (YGR085C_misfold_c)
   YGR085C_folding => YGR085C_misfolding  (cytoplasm)

20401. YGR085C Misfolding (YGR085C_degradation_misfolding_c)
   YGR085C_misfolding => YGR085C_subunit  (cytoplasm)

20402. r_YGR085C_subunit_degradation
   226 H2O + 226 ATP + YGR085C_subunit => 226 H+ + 226 phosphate + 10 L-glutamate + 5 L-methionine + 8 L-alanine + 6 L-glutamine + 226 ADP + 11 L-aspartate + 15 L-glycine + 16 L-arginine + 7 L-asparagine + 10 L-serine + L-cysteine + 3 L-histidine + 10 L-isoleucine + 5 L-proline + 12 L-threonine + L-tryptophan + 5 L-tyrosine + 11 L-leucine + 17 L-lysine + 7 L-phenylalanine + 15 L-valine  (cytoplasm)

20403. YGR118W folding into c (YGR118W_folding_c)
   YGR118W_peptide => YGR118W_folding  (cytoplasm)

20404. YGR118W Misfolding (YGR118W_misfold_c)
   YGR118W_folding => YGR118W_misfolding  (cytoplasm)

20405. YGR118W Misfolding (YGR118W_degradation_misfolding_c)
   YGR118W_misfolding => YGR118W_subunit  (cytoplasm)

20406. r_YGR118W_subunit_degradation
   188 H2O + 188 ATP + YGR118W_subunit => 188 H+ + 188 phosphate + 7 L-glutamate + 2 L-methionine + 9 L-alanine + 2 L-glutamine + 188 ADP + 4 L-aspartate + 16 L-glycine + 12 L-arginine + 10 L-asparagine + 10 L-serine + 2 L-cysteine + 2 L-histidine + 5 L-isoleucine + 6 L-proline + 2 L-threonine + 2 L-tryptophan + L-tyrosine + 13 L-leucine + 22 L-lysine + 6 L-phenylalanine + 13 L-valine  (cytoplasm)

20407. YGR135W folding into c (YGR135W_folding_c)
   YGR135W_peptide => YGR135W_folding  (cytoplasm)

20408. YGR135W Misfolding (YGR135W_misfold_c)
   YGR135W_folding => YGR135W_misfolding  (cytoplasm)

20409. YGR135W Misfolding (YGR135W_degradation_misfolding_c)
   YGR135W_misfolding => YGR135W_subunit  (cytoplasm)

20410. r_YGR135W_subunit_degradation
   335 H2O + 335 ATP + YGR135W_subunit => 335 H+ + 335 phosphate + 17 L-glutamate + 6 L-methionine + 24 L-alanine + 10 L-glutamine + 335 ADP + 22 L-aspartate + 18 L-glycine + 12 L-arginine + 8 L-asparagine + 17 L-serine + 3 L-histidine + 20 L-isoleucine + 5 L-proline + 22 L-threonine + L-tryptophan + 16 L-tyrosine + 22 L-leucine + 19 L-lysine + 5 L-phenylalanine + 12 L-valine  (cytoplasm)

20411. YGR148C folding into c (YGR148C_folding_c)
   YGR148C_peptide => YGR148C_folding  (cytoplasm)

20412. YGR148C Misfolding (YGR148C_misfold_c)
   YGR148C_folding => YGR148C_misfolding  (cytoplasm)

20413. YGR148C Misfolding (YGR148C_degradation_misfolding_c)
   YGR148C_misfolding => YGR148C_subunit  (cytoplasm)

20414. r_YGR148C_subunit_degradation
   201 H2O + 201 ATP + YGR148C_subunit => 201 H+ + 201 phosphate + 10 L-glutamate + 2 L-methionine + 18 L-alanine + 7 L-glutamine + 201 ADP + 3 L-aspartate + 9 L-glycine + 17 L-arginine + 4 L-asparagine + 13 L-serine + 2 L-histidine + 6 L-isoleucine + 4 L-proline + 6 L-threonine + L-tryptophan + L-tyrosine + 7 L-leucine + 29 L-lysine + 7 L-phenylalanine + 10 L-valine  (cytoplasm)

20415. YGR214W folding into c (YGR214W_folding_c)
   YGR214W_peptide => YGR214W_folding  (cytoplasm)

20416. YGR214W Misfolding (YGR214W_misfold_c)
   YGR214W_folding => YGR214W_misfolding  (cytoplasm)

20417. YGR214W Misfolding (YGR214W_degradation_misfolding_c)
   YGR214W_misfolding => YGR214W_subunit  (cytoplasm)

20418. r_YGR214W_subunit_degradation
   327 H2O + 327 ATP + YGR214W_subunit => 327 H+ + 327 phosphate + 27 L-glutamate + 3 L-methionine + 31 L-alanine + 9 L-glutamine + 327 ADP + 13 L-aspartate + 11 L-glycine + 15 L-arginine + 11 L-asparagine + 11 L-serine + L-cysteine + 5 L-histidine + 15 L-isoleucine + 16 L-proline + 17 L-threonine + 5 L-tryptophan + 6 L-tyrosine + 19 L-leucine + 7 L-lysine + 9 L-phenylalanine + 22 L-valine  (cytoplasm)

20419. YGR253C folding into c (YGR253C_folding_c)
   YGR253C_peptide => YGR253C_folding  (cytoplasm)

20420. YGR253C Misfolding (YGR253C_misfold_c)
   YGR253C_folding => YGR253C_misfolding  (cytoplasm)

20421. YGR253C Misfolding (YGR253C_degradation_misfolding_c)
   YGR253C_misfolding => YGR253C_subunit  (cytoplasm)

20422. r_YGR253C_subunit_degradation
   338 H2O + 338 ATP + YGR253C_subunit => 338 H+ + 338 phosphate + 33 L-glutamate + 7 L-methionine + 26 L-alanine + 7 L-glutamine + 338 ADP + 14 L-aspartate + 19 L-glycine + 11 L-arginine + 7 L-asparagine + 22 L-serine + 3 L-cysteine + 6 L-histidine + 15 L-isoleucine + 5 L-proline + 13 L-threonine + L-tryptophan + 8 L-tyrosine + 28 L-leucine + 15 L-lysine + 8 L-phenylalanine + 13 L-valine  (cytoplasm)

20423. YHL001W folding into c (YHL001W_folding_c)
   YHL001W_peptide => YHL001W_folding  (cytoplasm)

20424. YHL001W Misfolding (YHL001W_misfold_c)
   YHL001W_folding => YHL001W_misfolding  (cytoplasm)

20425. YHL001W Misfolding (YHL001W_degradation_misfolding_c)
   YHL001W_misfolding => YHL001W_subunit  (cytoplasm)

20426. r_YHL001W_subunit_degradation
   179 H2O + 179 ATP + YHL001W_subunit => 179 H+ + 179 phosphate + 5 L-glutamate + 3 L-methionine + 21 L-alanine + 7 L-glutamine + 179 ADP + 4 L-aspartate + 8 L-glycine + 11 L-arginine + 2 L-asparagine + 7 L-serine + L-cysteine + 8 L-isoleucine + 4 L-proline + 7 L-threonine + 4 L-tryptophan + L-tyrosine + 11 L-leucine + 17 L-lysine + 3 L-phenylalanine + 15 L-valine  (cytoplasm)

20427. YHL015W folding into c (YHL015W_folding_c)
   YHL015W_peptide => YHL015W_folding  (cytoplasm)

20428. YHL015W Misfolding (YHL015W_misfold_c)
   YHL015W_folding => YHL015W_misfolding  (cytoplasm)

20429. YHL015W Misfolding (YHL015W_degradation_misfolding_c)
   YHL015W_misfolding => YHL015W_subunit  (cytoplasm)

20430. r_YHL015W_subunit_degradation
   157 H2O + 157 ATP + YHL015W_subunit => 157 H+ + 157 phosphate + 12 L-glutamate + 3 L-methionine + 3 L-alanine + 11 L-glutamine + 157 ADP + 3 L-aspartate + 4 L-glycine + 6 L-arginine + 6 L-asparagine + 7 L-serine + 2 L-histidine + 12 L-isoleucine + 5 L-proline + 10 L-threonine + L-tryptophan + 2 L-tyrosine + 6 L-leucine + 14 L-lysine + L-phenylalanine + 14 L-valine  (cytoplasm)

20431. YHL030W folding into c (YHL030W_folding_c)
   YHL030W_peptide => YHL030W_folding  (cytoplasm)

20432. YHL030W Misfolding (YHL030W_misfold_c)
   YHL030W_folding => YHL030W_misfolding  (cytoplasm)

20433. YHL030W Misfolding (YHL030W_degradation_misfolding_c)
   YHL030W_misfolding => YHL030W_subunit  (cytoplasm)

20434. r_YHL030W_subunit_degradation
   2428 H2O + 2428 ATP + YHL030W_subunit => 2428 H+ + 2428 phosphate + 115 L-glutamate + 38 L-methionine + 107 L-alanine + 85 L-glutamine + 2428 ADP + 96 L-aspartate + 67 L-glycine + 72 L-arginine + 108 L-asparagine + 188 L-serine + 23 L-cysteine + 23 L-histidine + 158 L-isoleucine + 65 L-proline + 110 L-threonine + 17 L-tryptophan + 46 L-tyrosine + 222 L-leucine + 127 L-lysine + 93 L-phenylalanine + 109 L-valine  (cytoplasm)

20435. YHL033C folding into c (YHL033C_folding_c)
   YHL033C_peptide => YHL033C_folding  (cytoplasm)

20436. YHL033C Misfolding (YHL033C_misfold_c)
   YHL033C_folding => YHL033C_misfolding  (cytoplasm)

20437. YHL033C Misfolding (YHL033C_degradation_misfolding_c)
   YHL033C_misfolding => YHL033C_subunit  (cytoplasm)

20438. r_YHL033C_subunit_degradation
   332 H2O + 332 ATP + YHL033C_subunit => 332 H+ + 332 phosphate + 13 L-glutamate + 4 L-methionine + 35 L-alanine + 9 L-glutamine + 332 ADP + 10 L-aspartate + 13 L-glycine + 12 L-arginine + 13 L-asparagine + 11 L-serine + L-cysteine + 3 L-histidine + 10 L-isoleucine + 15 L-proline + 14 L-threonine + 2 L-tryptophan + 8 L-tyrosine + 20 L-leucine + 36 L-lysine + 7 L-phenylalanine + 21 L-valine  (cytoplasm)

20439. YHR010W folding into c (YHR010W_folding_c)
   YHR010W_peptide => YHR010W_folding  (cytoplasm)

20440. YHR010W Misfolding (YHR010W_misfold_c)
   YHR010W_folding => YHR010W_misfolding  (cytoplasm)

20441. YHR010W Misfolding (YHR010W_degradation_misfolding_c)
   YHR010W_misfolding => YHR010W_subunit  (cytoplasm)

20442. r_YHR010W_subunit_degradation
   176 H2O + 176 ATP + YHR010W_subunit => 176 H+ + 176 phosphate + 9 L-glutamate + 2 L-methionine + 12 L-alanine + 4 L-glutamine + 176 ADP + 2 L-aspartate + 8 L-glycine + 8 L-arginine + 3 L-asparagine + 6 L-serine + 6 L-histidine + 4 L-isoleucine + 6 L-proline + 6 L-threonine + L-tryptophan + 4 L-tyrosine + 7 L-leucine + 23 L-lysine + 9 L-phenylalanine + 17 L-valine  (cytoplasm)

20443. YHR021C folding into c (YHR021C_folding_c)
   YHR021C_peptide => YHR021C_folding  (cytoplasm)

20444. YHR021C Misfolding (YHR021C_misfold_c)
   YHR021C_folding => YHR021C_misfolding  (cytoplasm)

20445. YHR021C Misfolding (YHR021C_degradation_misfolding_c)
   YHR021C_misfolding => YHR021C_subunit  (cytoplasm)

20446. r_YHR021C_subunit_degradation
   106 H2O + 106 ATP + YHR021C_subunit => 106 H+ + 106 phosphate + 3 L-glutamate + 2 L-methionine + 6 L-alanine + 3 L-glutamine + 106 ADP + 2 L-aspartate + 5 L-glycine + 4 L-arginine + L-asparagine + 7 L-serine + 5 L-cysteine + 3 L-histidine + L-isoleucine + 4 L-proline + 10 L-threonine + L-tyrosine + 9 L-leucine + 7 L-lysine + 3 L-phenylalanine + 7 L-valine  (cytoplasm)

20447. YHR027C folding into c (YHR027C_folding_c)
   YHR027C_peptide => YHR027C_folding  (cytoplasm)

20448. YHR027C Misfolding (YHR027C_misfold_c)
   YHR027C_folding => YHR027C_misfolding  (cytoplasm)

20449. YHR027C Misfolding (YHR027C_degradation_misfolding_c)
   YHR027C_misfolding => YHR027C_subunit  (cytoplasm)

20450. r_YHR027C_subunit_degradation
   1290 H2O + 1290 ATP + YHR027C_subunit => 1290 H+ + 1290 phosphate + 98 L-glutamate + 24 L-methionine + 76 L-alanine + 34 L-glutamine + 1290 ADP + 76 L-aspartate + 67 L-glycine + 25 L-arginine + 40 L-asparagine + 75 L-serine + 8 L-cysteine + 22 L-histidine + 56 L-isoleucine + 32 L-proline + 54 L-threonine + 6 L-tryptophan + 31 L-tyrosine + 115 L-leucine + 63 L-lysine + 28 L-phenylalanine + 64 L-valine  (cytoplasm)

20451. YHR141C folding into c (YHR141C_folding_c)
   YHR141C_peptide => YHR141C_folding  (cytoplasm)

20452. YHR141C Misfolding (YHR141C_misfold_c)
   YHR141C_folding => YHR141C_misfolding  (cytoplasm)

20453. YHR141C Misfolding (YHR141C_degradation_misfolding_c)
   YHR141C_misfolding => YHR141C_subunit  (cytoplasm)

20454. r_YHR141C_subunit_degradation
   137 H2O + 137 ATP + YHR141C_subunit => 137 H+ + 137 phosphate + 3 L-glutamate + 2 L-methionine + 6 L-alanine + 9 L-glutamine + 137 ADP + L-aspartate + 9 L-glycine + 8 L-arginine + L-asparagine + 2 L-serine + 5 L-cysteine + 4 L-histidine + 2 L-proline + 10 L-threonine + 3 L-tyrosine + 7 L-leucine + 23 L-lysine + 5 L-phenylalanine + 7 L-valine  (cytoplasm)

20455. YHR170W folding into c (YHR170W_folding_c)
   YHR170W_peptide => YHR170W_folding  (cytoplasm)

20456. YHR170W Misfolding (YHR170W_misfold_c)
   YHR170W_folding => YHR170W_misfolding  (cytoplasm)

20457. YHR170W Misfolding (YHR170W_degradation_misfolding_c)
   YHR170W_misfolding => YHR170W_subunit  (cytoplasm)

20458. r_YHR170W_subunit_degradation
   673 H2O + 673 ATP + YHR170W_subunit => 673 H+ + 673 phosphate + 38 L-glutamate + 13 L-methionine + 32 L-alanine + 27 L-glutamine + 673 ADP + 39 L-aspartate + 19 L-glycine + 27 L-arginine + 24 L-asparagine + 32 L-serine + 13 L-cysteine + 14 L-histidine + 35 L-isoleucine + 20 L-proline + 31 L-threonine + 5 L-tryptophan + 16 L-tyrosine + 47 L-leucine + 31 L-lysine + 18 L-phenylalanine + 38 L-valine  (cytoplasm)

20459. YHR200W folding into c (YHR200W_folding_c)
   YHR200W_peptide => YHR200W_folding  (cytoplasm)

20460. YHR200W Misfolding (YHR200W_misfold_c)
   YHR200W_folding => YHR200W_misfolding  (cytoplasm)

20461. YHR200W Misfolding (YHR200W_degradation_misfolding_c)
   YHR200W_misfolding => YHR200W_subunit  (cytoplasm)

20462. r_YHR200W_subunit_degradation
   348 H2O + 348 ATP + YHR200W_subunit => 348 H+ + 348 phosphate + 25 L-glutamate + 8 L-methionine + 20 L-alanine + 24 L-glutamine + 348 ADP + 15 L-aspartate + 18 L-glycine + 14 L-arginine + 15 L-asparagine + 19 L-serine + L-cysteine + 6 L-histidine + 17 L-isoleucine + 12 L-proline + 14 L-threonine + 2 L-tyrosine + 24 L-leucine + 9 L-lysine + 12 L-phenylalanine + 14 L-valine  (cytoplasm)

20463. YHR203C folding into c (YHR203C_folding_c)
   YHR203C_peptide => YHR203C_folding  (cytoplasm)

20464. YHR203C Misfolding (YHR203C_misfold_c)
   YHR203C_folding => YHR203C_misfolding  (cytoplasm)

20465. YHR203C Misfolding (YHR203C_degradation_misfolding_c)
   YHR203C_misfolding => YHR203C_subunit  (cytoplasm)

20466. r_YHR203C_subunit_degradation
   339 H2O + 339 ATP + YHR203C_subunit => 339 H+ + 339 phosphate + 9 L-glutamate + 4 L-methionine + 15 L-alanine + 5 L-glutamine + 339 ADP + 18 L-aspartate + 24 L-glycine + 22 L-arginine + 10 L-asparagine + 8 L-serine + L-cysteine + 10 L-histidine + 16 L-isoleucine + 12 L-proline + 14 L-threonine + L-tryptophan + 9 L-tyrosine + 25 L-leucine + 27 L-lysine + 9 L-phenylalanine + 23 L-valine  (cytoplasm)

20467. YIL018W folding into c (YIL018W_folding_c)
   YIL018W_peptide => YIL018W_folding  (cytoplasm)

20468. YIL018W Misfolding (YIL018W_misfold_c)
   YIL018W_folding => YIL018W_misfolding  (cytoplasm)

20469. YIL018W Misfolding (YIL018W_degradation_misfolding_c)
   YIL018W_misfolding => YIL018W_subunit  (cytoplasm)

20470. r_YIL018W_subunit_degradation
   330 H2O + 330 ATP + YIL018W_subunit => 330 H+ + 330 phosphate + 8 L-glutamate + 3 L-methionine + 23 L-alanine + 8 L-glutamine + 330 ADP + 9 L-aspartate + 35 L-glycine + 26 L-arginine + 11 L-asparagine + 15 L-serine + 10 L-histidine + 18 L-isoleucine + 11 L-proline + 10 L-threonine + L-tryptophan + 7 L-tyrosine + 16 L-leucine + 19 L-lysine + 5 L-phenylalanine + 20 L-valine  (cytoplasm)

20471. YIL035C folding into c (YIL035C_folding_c)
   YIL035C_peptide => YIL035C_folding  (cytoplasm)

20472. YIL035C Misfolding (YIL035C_misfold_c)
   YIL035C_folding => YIL035C_misfolding  (cytoplasm)

20473. YIL035C Misfolding (YIL035C_degradation_misfolding_c)
   YIL035C_misfolding => YIL035C_subunit  (cytoplasm)

20474. r_YIL035C_subunit_degradation
   483 H2O + 483 ATP + YIL035C_subunit => 483 H+ + 483 phosphate + 25 L-glutamate + 13 L-methionine + 10 L-alanine + 10 L-glutamine + 483 ADP + 29 L-aspartate + 13 L-glycine + 20 L-arginine + 19 L-asparagine + 14 L-serine + 2 L-cysteine + 13 L-histidine + 30 L-isoleucine + 16 L-proline + 17 L-threonine + 7 L-tryptophan + 22 L-tyrosine + 32 L-leucine + 38 L-lysine + 20 L-phenylalanine + 23 L-valine  (cytoplasm)

20475. YIL052C folding into c (YIL052C_folding_c)
   YIL052C_peptide => YIL052C_folding  (cytoplasm)

20476. YIL052C Misfolding (YIL052C_misfold_c)
   YIL052C_folding => YIL052C_misfolding  (cytoplasm)

20477. YIL052C Misfolding (YIL052C_degradation_misfolding_c)
   YIL052C_misfolding => YIL052C_subunit  (cytoplasm)

20478. r_YIL052C_subunit_degradation
   157 H2O + 157 ATP + YIL052C_subunit => 157 H+ + 157 phosphate + 6 L-glutamate + 2 L-methionine + 10 L-alanine + 6 L-glutamine + 157 ADP + L-aspartate + 7 L-glycine + 13 L-arginine + 4 L-asparagine + 8 L-serine + 4 L-cysteine + 2 L-histidine + 6 L-isoleucine + 4 L-proline + 9 L-threonine + 3 L-tyrosine + 5 L-leucine + 19 L-lysine + 2 L-phenylalanine + 11 L-valine  (cytoplasm)

20479. YIL069C folding into c (YIL069C_folding_c)
   YIL069C_peptide => YIL069C_folding  (cytoplasm)

20480. YIL069C Misfolding (YIL069C_misfold_c)
   YIL069C_folding => YIL069C_misfolding  (cytoplasm)

20481. YIL069C Misfolding (YIL069C_degradation_misfolding_c)
   YIL069C_misfolding => YIL069C_subunit  (cytoplasm)

20482. r_YIL069C_subunit_degradation
   175 H2O + 175 ATP + YIL069C_subunit => 175 H+ + 175 phosphate + 8 L-glutamate + 2 L-methionine + 13 L-alanine + 5 L-glutamine + 175 ADP + 6 L-aspartate + 9 L-glycine + 14 L-arginine + 6 L-asparagine + 7 L-serine + L-histidine + 3 L-isoleucine + 3 L-proline + 5 L-threonine + 4 L-tyrosine + 9 L-leucine + 19 L-lysine + 7 L-phenylalanine + 15 L-valine  (cytoplasm)

20483. YIL075C folding into c (YIL075C_folding_c)
   YIL075C_peptide => YIL075C_folding  (cytoplasm)

20484. YIL075C Misfolding (YIL075C_misfold_c)
   YIL075C_folding => YIL075C_misfolding  (cytoplasm)

20485. YIL075C Misfolding (YIL075C_degradation_misfolding_c)
   YIL075C_misfolding => YIL075C_subunit  (cytoplasm)

20486. r_YIL075C_subunit_degradation
   1228 H2O + 1228 ATP + YIL075C_subunit => 1228 H+ + 1228 phosphate + 60 L-glutamate + 22 L-methionine + 88 L-alanine + 31 L-glutamine + 1228 ADP + 58 L-aspartate + 60 L-glycine + 33 L-arginine + 52 L-asparagine + 68 L-serine + 8 L-cysteine + 12 L-histidine + 55 L-isoleucine + 28 L-proline + 56 L-threonine + 5 L-tryptophan + 34 L-tyrosine + 104 L-leucine + 75 L-lysine + 38 L-phenylalanine + 59 L-valine  (cytoplasm)

20487. YIL133C folding into c (YIL133C_folding_c)
   YIL133C_peptide => YIL133C_folding  (cytoplasm)

20488. YIL133C Misfolding (YIL133C_misfold_c)
   YIL133C_folding => YIL133C_misfolding  (cytoplasm)

20489. YIL133C Misfolding (YIL133C_degradation_misfolding_c)
   YIL133C_misfolding => YIL133C_subunit  (cytoplasm)

20490. r_YIL133C_subunit_degradation
   258 H2O + 258 ATP + YIL133C_subunit => 258 H+ + 258 phosphate + 10 L-glutamate + 3 L-methionine + 24 L-alanine + 4 L-glutamine + 258 ADP + 5 L-aspartate + 13 L-glycine + 16 L-arginine + 5 L-asparagine + 11 L-serine + 4 L-histidine + 5 L-isoleucine + 8 L-proline + 8 L-threonine + L-tryptophan + 8 L-tyrosine + 18 L-leucine + 26 L-lysine + 9 L-phenylalanine + 22 L-valine  (cytoplasm)

20491. YIR012W folding into c (YIR012W_folding_c)
   YIR012W_peptide => YIR012W_folding  (cytoplasm)

20492. YIR012W Misfolding (YIR012W_misfold_c)
   YIR012W_folding => YIR012W_misfolding  (cytoplasm)

20493. YIR012W Misfolding (YIR012W_degradation_misfolding_c)
   YIR012W_misfolding => YIR012W_subunit  (cytoplasm)

20494. r_YIR012W_subunit_degradation
   560 H2O + 560 ATP + YIR012W_subunit => 560 H+ + 560 phosphate + 38 L-glutamate + 13 L-methionine + 24 L-alanine + 20 L-glutamine + 560 ADP + 27 L-aspartate + 37 L-glycine + 5 L-arginine + 22 L-asparagine + 32 L-serine + 11 L-cysteine + 12 L-histidine + 23 L-isoleucine + 13 L-proline + 30 L-threonine + 8 L-tryptophan + 5 L-tyrosine + 38 L-leucine + 18 L-lysine + 20 L-phenylalanine + 36 L-valine  (cytoplasm)

20495. YJL001W folding into c (YJL001W_folding_c)
   YJL001W_peptide => YJL001W_folding  (cytoplasm)

20496. YJL001W Misfolding (YJL001W_misfold_c)
   YJL001W_folding => YJL001W_misfolding  (cytoplasm)

20497. YJL001W Misfolding (YJL001W_degradation_misfolding_c)
   YJL001W_misfolding => YJL001W_subunit  (cytoplasm)

20498. r_YJL001W_subunit_degradation
   279 H2O + 279 ATP + YJL001W_subunit => 279 H+ + 279 phosphate + 12 L-glutamate + 5 L-methionine + 17 L-alanine + 6 L-glutamine + 279 ADP + 14 L-aspartate + 20 L-glycine + 8 L-arginine + 8 L-asparagine + 16 L-serine + 4 L-cysteine + 4 L-histidine + 17 L-isoleucine + 4 L-proline + 17 L-threonine + 2 L-tryptophan + 12 L-tyrosine + 14 L-leucine + 14 L-lysine + 6 L-phenylalanine + 16 L-valine  (cytoplasm)

20499. YJL122W folding into c (YJL122W_folding_c)
   YJL122W_peptide => YJL122W_folding  (cytoplasm)

20500. YJL122W Misfolding (YJL122W_misfold_c)
   YJL122W_folding => YJL122W_misfolding  (cytoplasm)

20501. YJL122W Misfolding (YJL122W_degradation_misfolding_c)
   YJL122W_misfolding => YJL122W_subunit  (cytoplasm)

20502. r_YJL122W_subunit_degradation
   227 H2O + 227 ATP + YJL122W_subunit => 227 H+ + 227 phosphate + 10 L-glutamate + 3 L-methionine + 13 L-alanine + 7 L-glutamine + 227 ADP + 8 L-aspartate + 9 L-glycine + 9 L-arginine + 12 L-asparagine + 21 L-serine + 3 L-histidine + 8 L-isoleucine + 6 L-proline + 11 L-threonine + L-tryptophan + 2 L-tyrosine + 19 L-leucine + 23 L-lysine + 3 L-phenylalanine + 8 L-valine  (cytoplasm)

20503. YJL136C folding into c (YJL136C_folding_c)
   YJL136C_peptide => YJL136C_folding  (cytoplasm)

20504. YJL136C Misfolding (YJL136C_misfold_c)
   YJL136C_folding => YJL136C_misfolding  (cytoplasm)

20505. YJL136C Misfolding (YJL136C_degradation_misfolding_c)
   YJL136C_misfolding => YJL136C_subunit  (cytoplasm)

20506. r_YJL136C_subunit_degradation
   113 H2O + 113 ATP + YJL136C_subunit => 113 H+ + 113 phosphate + 6 L-glutamate + 2 L-methionine + 7 L-alanine + 3 L-glutamine + 113 ADP + 7 L-aspartate + 6 L-glycine + 7 L-arginine + 6 L-asparagine + 8 L-serine + L-cysteine + L-histidine + 5 L-isoleucine + 2 L-proline + 2 L-threonine + L-tryptophan + 5 L-tyrosine + 7 L-leucine + 5 L-lysine + 7 L-valine  (cytoplasm)

20507. YJL177W folding into c (YJL177W_folding_c)
   YJL177W_peptide => YJL177W_folding  (cytoplasm)

20508. YJL177W Misfolding (YJL177W_misfold_c)
   YJL177W_folding => YJL177W_misfolding  (cytoplasm)

20509. YJL177W Misfolding (YJL177W_degradation_misfolding_c)
   YJL177W_misfolding => YJL177W_subunit  (cytoplasm)

20510. r_YJL177W_subunit_degradation
   239 H2O + 239 ATP + YJL177W_subunit => 239 H+ + 239 phosphate + 10 L-glutamate + 2 L-methionine + 27 L-alanine + 12 L-glutamine + 239 ADP + 3 L-aspartate + 10 L-glycine + 19 L-arginine + 8 L-asparagine + 14 L-serine + 4 L-histidine + 8 L-isoleucine + 5 L-proline + 11 L-threonine + 2 L-tryptophan + 6 L-tyrosine + 10 L-leucine + 17 L-lysine + 5 L-phenylalanine + 12 L-valine  (cytoplasm)

20511. YJL189W folding into c (YJL189W_folding_c)
   YJL189W_peptide => YJL189W_folding  (cytoplasm)

20512. YJL189W Misfolding (YJL189W_misfold_c)
   YJL189W_folding => YJL189W_misfolding  (cytoplasm)

20513. YJL189W Misfolding (YJL189W_degradation_misfolding_c)
   YJL189W_misfolding => YJL189W_subunit  (cytoplasm)

20514. r_YJL189W_subunit_degradation
   66 H2O + 66 ATP + YJL189W_subunit => 66 H+ + 66 phosphate + 4 L-methionine + 5 L-alanine + 4 L-glutamine + 66 ADP + 9 L-arginine + 6 L-asparagine + L-serine + 4 L-isoleucine + 2 L-proline + 3 L-threonine + 2 L-tryptophan + L-tyrosine + 2 L-leucine + 8 L-lysine + L-phenylalanine  (cytoplasm)

20515. YJL190C folding into c (YJL190C_folding_c)
   YJL190C_peptide => YJL190C_folding  (cytoplasm)

20516. YJL190C Misfolding (YJL190C_misfold_c)
   YJL190C_folding => YJL190C_misfolding  (cytoplasm)

20517. YJL190C Misfolding (YJL190C_degradation_misfolding_c)
   YJL190C_misfolding => YJL190C_subunit  (cytoplasm)

20518. r_YJL190C_subunit_degradation
   169 H2O + 169 ATP + YJL190C_subunit => 169 H+ + 169 phosphate + 6 L-glutamate + 4 L-methionine + 8 L-alanine + 5 L-glutamine + 169 ADP + 5 L-aspartate + 11 L-glycine + 9 L-arginine + 7 L-asparagine + 8 L-serine + L-cysteine + 4 L-histidine + 13 L-isoleucine + 3 L-proline + 5 L-threonine + L-tryptophan + 4 L-tyrosine + 10 L-leucine + 11 L-lysine + 5 L-phenylalanine + 11 L-valine  (cytoplasm)

20519. YJL191W folding into c (YJL191W_folding_c)
   YJL191W_peptide => YJL191W_folding  (cytoplasm)

20520. YJL191W Misfolding (YJL191W_misfold_c)
   YJL191W_folding => YJL191W_misfolding  (cytoplasm)

20521. YJL191W Misfolding (YJL191W_degradation_misfolding_c)
   YJL191W_misfolding => YJL191W_subunit  (cytoplasm)

20522. r_YJL191W_subunit_degradation
   179 H2O + 179 ATP + YJL191W_subunit => 179 H+ + 179 phosphate + 4 L-glutamate + 4 L-methionine + 18 L-alanine + 4 L-glutamine + 179 ADP + 9 L-aspartate + 15 L-glycine + 15 L-arginine + 3 L-asparagine + 8 L-serine + L-cysteine + 2 L-histidine + 6 L-isoleucine + 5 L-proline + 11 L-threonine + 2 L-tyrosine + 7 L-leucine + 9 L-lysine + 3 L-phenylalanine + 13 L-valine  (cytoplasm)

20523. YJR094W_A folding into c (YJR094W_A_folding_c)
   YJR094W_A_peptide => YJR094W_A_folding  (cytoplasm)

20524. YJR094W_A Misfolding (YJR094W_A_misfold_c)
   YJR094W_A_folding => YJR094W_A_misfolding  (cytoplasm)